A KEGG organism pathway
Organism: Staphylococcus aureus subsp. aureus JH9 (MRSA/VISA) (Prokaryotes > Bacteria > Bacilli > Staphylococcus)
Genes are placed on KEGG's reference pathway by orthology. The organism may not use every step.

## Genes
- SaurJH9_2526: LPXTG-motif cell wall anchor domain [K13732]
- SaurJH9_2525: LPXTG-motif cell wall anchor domain [K13733]

The pathway described above: Bacterial invasion of epithelial cells - Staphylococcus aureus subsp. aureus JH9 (MRSA/VISA)
KEGG pathway saj05100
Class: Human Diseases > Infectious disease: bacterial

Many pathogenic bacteria can invade phagocytic and non-phagocytic cells and colonize them intracellularly, then become disseminated to other cells. Invasive bacteria induce their own uptake by non-phagocytic host cells (e.g. epithelial cells) using two mechanisms referred to as zipper model and trigger model. Listeria, Staphylococcus, Streptococcus, and Yersinia are examples of bacteria that enter using the zipper model. These bacteria express proteins on their surfaces that interact with cellular receptors, initiating signalling cascades that result in close apposition of the cellular membrane around the entering bacteria. Shigella and Salmonella are the examples of bacteria entering cells using the trigger model. These bacteria use type III secretion systems to inject protein effectors that interact with the actin cytoskeleton.
